Transport, extracellular in Streptococcus pneumoniae GA02506
Subsystem of AGORA2 Streptococcus pneumoniae GA02506, a genome-scale metabolic model of Streptococcus pneumoniae GA02506, version 2.01. It holds 142 reactions and 117 genes.

1. 4-aminobenzoic acid transport via proton symport
   4-Aminobenzoate [extracellular space] + proton [extracellular space] => 4-Aminobenzoate [cytosol] + proton [cytosol]

2. Acetaldehyde Reversible Transport
   Acetaldehyde [extracellular space] <=> Acetaldehyde [cytosol]

3. N-acetylglucosamine transport via proton symport irreversible
   N-acetyl-D-glucosamine [extracellular space] + proton [extracellular space] => N-acetyl-D-glucosamine [cytosol] + proton [cytosol]

4. N-Acetyl-D-glucosamine transport via PEP:Pyr PTS, EC 2.7.1.69
   N-acetyl-D-glucosamine [extracellular space] + Phosphoenolpyruvate [cytosol] => N-acetyl-D-glucosamine 6-phosphate(2-) [cytosol] + Pyruvate [cytosol]
   Genes: CN78_RS10555 and CN78_RS10555 and unknown gene and CN78_RS08235

5. N-acetylneuraminic acid uptake via ABC transporter
   N-acetylneuraminate [extracellular space] + ATP [cytosol] + Water [cytosol] => N-acetylneuraminate [cytosol] + ADP [cytosol] + proton [cytosol] + hydrogenphosphate [cytosol]

6. acetate transporter
   Acetate [extracellular space] <=> Acetate [cytosol]

7. adenine transport in via proton symport
   Adenine [extracellular space] + proton [extracellular space] => Adenine [cytosol] + proton [cytosol]

8. L-alanyl-L-aspartate transport via ABC system
   L-alanyl-L-aspartate [extracellular space] + ATP [cytosol] + Water [cytosol] => ADP [cytosol] + L-alanyl-L-aspartate [cytosol] + proton [cytosol] + hydrogenphosphate [cytosol]
   Genes: CN78_RS11475 or CN78_RS11485 or CN78_RS11480 or (CN78_RS04675 or CN78_RS11495 or CN78_RS13875 or CN78_RS06875 or CN78_RS09780)

9. L-alanyl-L-glutamine transport via ABC system
   L-alanyl-L-glutamine [extracellular space] + ATP [cytosol] + Water [cytosol] => ADP [cytosol] + L-alanyl-L-glutamine [cytosol] + proton [cytosol] + hydrogenphosphate [cytosol]
   Genes: CN78_RS11475 or CN78_RS11485 or CN78_RS11480 or (CN78_RS04675 or CN78_RS11495 or CN78_RS06875 or CN78_RS13875 or CN78_RS09780)

10. L-alanyl-L-glutamate transport via ABC system
   L-alanyl-L-glutamate [extracellular space] + ATP [cytosol] + Water [cytosol] => ADP [cytosol] + L-alanyl-L-glutamate [cytosol] + proton [cytosol] + hydrogenphosphate [cytosol]
   Genes: CN78_RS11475 or CN78_RS11485 or CN78_RS11480 or (CN78_RS09780 or CN78_RS13875 or CN78_RS06875 or CN78_RS11495 or CN78_RS04675)

11. L-alanylglycine transport via ABC system
   L-alanylglycine [extracellular space] + ATP [cytosol] + Water [cytosol] => ADP [cytosol] + L-alanylglycine [cytosol] + proton [cytosol] + hydrogenphosphate [cytosol]
   Genes: CN78_RS11475 or CN78_RS11485 or CN78_RS11480 or (CN78_RS09780 or CN78_RS04675 or CN78_RS11495 or CN78_RS06875 or CN78_RS13875)

12. L-alanyl-L-histidine transport via ABC system
   L-alanyl-L-histidine [extracellular space] + ATP [cytosol] + Water [cytosol] => ADP [cytosol] + L-alanyl-L-histidine [cytosol] + proton [cytosol] + hydrogenphosphate [cytosol]
   Genes: CN78_RS11475 or CN78_RS11485 or CN78_RS11480 or (CN78_RS13875 or CN78_RS06875 or CN78_RS11495 or CN78_RS04675 or CN78_RS09780)

13. L-alanyl-L-leucine transport via ABC system
   L-alanyl-L-leucine [extracellular space] + ATP [cytosol] + Water [cytosol] => ADP [cytosol] + L-alanyl-L-leucine [cytosol] + proton [cytosol] + hydrogenphosphate [cytosol]
   Genes: CN78_RS11475 or CN78_RS11485 or CN78_RS11480 or (CN78_RS04675 or CN78_RS11495 or CN78_RS13875 or CN78_RS06875 or CN78_RS09780)

14. L-alanyl-L-threonine transport via ABC system
   L-alanyl-L-threonine [extracellular space] + ATP [cytosol] + Water [cytosol] => ADP [cytosol] + L-alanyl-L-threonine [cytosol] + proton [cytosol] + hydrogenphosphate [cytosol]
   Genes: CN78_RS11475 or CN78_RS11485 or CN78_RS11480 or (CN78_RS09780 or CN78_RS13875 or CN78_RS06875 or CN78_RS11495 or CN78_RS04675)

15. L-Alanine Reversible Transport via Proton Symport
   L-alanine [extracellular space] + proton [extracellular space] <=> L-alanine [cytosol] + proton [cytosol]

16. arbutin transport via PEP:Pyr PTS
   Arbutin [extracellular space] + Phosphoenolpyruvate [cytosol] => Arbutin 6-phosphate [cytosol] + Pyruvate [cytosol]
   Genes: CN78_RS05640 and CN78_RS05640 and CN78_RS05640 and unknown gene and CN78_RS08235

17. L-arabinose transport via ABC system, EC 3.6.3.17
   L-arabinose [extracellular space] + ATP [cytosol] + Water [cytosol] => ADP [cytosol] + L-arabinose [cytosol] + proton [cytosol] + hydrogenphosphate [cytosol]
   Genes: (CN78_RS11525 and (CN78_RS11515 or CN78_RS11070) and (CN78_RS03450 or CN78_RS11520)) or CN78_RS10050

18. L-arginine transport via ABC system, EC 3.6.3.21
   L-arginine [extracellular space] + ATP [cytosol] + Water [cytosol] => ADP [cytosol] + L-arginine [cytosol] + proton [cytosol] + hydrogenphosphate [cytosol]
   Genes: 1069626.3.421_30.peg

19. Y+Lat2 Utilized Transport
   L-arginine [extracellular space] + Ornithine [cytosol] <=> L-arginine [cytosol] + Ornithine [extracellular space]
   Genes: 1069626.3.2020.peg

20. L arginine transport in via proton symport
   L-arginine [extracellular space] + proton [extracellular space] => L-arginine [cytosol] + proton [cytosol]

21. L-asparagine reversible transport via proton symport
   L-asparagine [extracellular space] + proton [extracellular space] <=> L-asparagine [cytosol] + proton [cytosol]

22. L-aspartate reversible transport via proton symport
   L-aspartate [extracellular space] + proton [extracellular space] <=> L-aspartate [cytosol] + proton [cytosol]

23. Biotin transport via ABC system
   ATP [cytosol] + Biotin [extracellular space] + Water [cytosol] => ADP [cytosol] + Biotin [cytosol] + proton [cytosol] + hydrogenphosphate [cytosol]
   Genes: 1069626.3.722_16.peg

24. Calcium transport via proton antiport, irreversible
   calcium(2+) [extracellular space] + proton [cytosol] => calcium(2+) [cytosol] + proton [extracellular space]

25. cadmium transport out via ABC system, EC 3.6.3.3, 3.6.3.46
   ATP [cytosol] + Cadmium [cytosol] + Water [cytosol] => ADP [cytosol] + Cadmium [extracellular space] + proton [cytosol] + hydrogenphosphate [cytosol]
   Genes: CN78_RS12865 or CN78_RS06295

26. cadmium transport out via antiport, reversible
   Cadmium [cytosol] + proton [extracellular space] + potassium [extracellular space] <=> Cadmium [extracellular space] + proton [cytosol] + potassium [cytosol]
   Genes: CN78_RS11325

27. potassium transport via uniport reversible (facilitated diffusion)
   potassium [extracellular space] <=> potassium [cytosol]

28. potassium proton antiporter irreversible
   proton [extracellular space] + potassium [cytosol] => proton [cytosol] + potassium [extracellular space]
   Genes: (CN78_RS05235 or CN78_RS03395) or (CN78_RS03400 or CN78_RS05240)

29. Zinc transport out via antiport
   proton [extracellular space] + potassium [extracellular space] + Zinc [cytosol] <=> proton [cytosol] + potassium [cytosol] + Zinc [extracellular space]
   Genes: CN78_RS11325

30. zinc transport via ABC system, EC 3.6.3.5
   ATP [cytosol] + Water [cytosol] + Zinc [extracellular space] => ADP [cytosol] + proton [cytosol] + hydrogenphosphate [cytosol] + Zinc [cytosol]
   Genes: unknown gene and CN78_RS13245 and CN78_RS13250

31. cellobiose transport via PEPPyr PTS
   cellobiose [extracellular space] + Phosphoenolpyruvate [cytosol] => 6-Phospho-beta-D-glucosyl-(1,4)-D-glucose [cytosol] + Pyruvate [cytosol]
   Genes: ((CN78_RS12395 or CN78_RS04220 or CN78_RS04475) and (CN78_RS05210 or CN78_RS04485 or CN78_RS12385 or CN78_RS04230)) or (CN78_RS12390 or CN78_RS04225 or CN78_RS04465)

32. L-cysteinylglycine transport via ABC system
   ATP [cytosol] + L-cysteinylglycine [extracellular space] + Water [cytosol] => ADP [cytosol] + L-cysteinylglycine [cytosol] + proton [cytosol] + hydrogenphosphate [cytosol]
   Genes: CN78_RS11475 or CN78_RS11485 or CN78_RS11480 or (CN78_RS11495 or CN78_RS04675 or CN78_RS06875 or CN78_RS13875 or CN78_RS09780)

33. CO2 Transporter via Diffusion
   Carbon dioxide [extracellular space] <=> Carbon dioxide [cytosol]

34. cobalt transport in/out via permease (no H+)
   Co2+ [cytosol] <=> Co2+ [extracellular space]
   Genes: CN78_RS03920 or CN78_RS10920

35. L-cysteine transport via ABC system, EC 3.6.3.21
   ATP [cytosol] + L-cysteine [extracellular space] + Water [cytosol] => ADP [cytosol] + L-cysteine [cytosol] + proton [cytosol] + hydrogenphosphate [cytosol]
   Genes: 1069626.3.129_19.peg or 1069626.3.573_19.peg

36. M-diaminopimelic acid ABC transport
   meso-2,6-Diaminoheptanedioate [extracellular space] + ATP [cytosol] + Water [cytosol] => meso-2,6-Diaminoheptanedioate [cytosol] + ADP [cytosol] + proton [cytosol] + hydrogenphosphate [cytosol]

37. Gemcitabine (2,2-difluorodeoxycytidine) Purine nucleoside ABC transporter
   ATP [cytosol] + Gemcitabine [extracellular space] + Water [cytosol] => ADP [cytosol] + Gemcitabine [cytosol] + proton [cytosol] + hydrogenphosphate [cytosol]
   Genes: 1069626.3.781_22.peg

38. 2,2-Difluorodeoxyuridine export
   2,2-Difluorodeoxyuridine [cytosol] => 2,2-Difluorodeoxyuridine [extracellular space]
   Genes: 1069626.3.781_22.peg

39. ethanol reversible transport via proton symport
   Ethanol [extracellular space] + proton [extracellular space] <=> Ethanol [cytosol] + proton [cytosol]

40. iron (II) transport via ABC system
   ATP [cytosol] + Fe2+ [extracellular space] + Water [cytosol] => ADP [cytosol] + Fe2+ [cytosol] + proton [cytosol] + hydrogenphosphate [cytosol]

41. iron (III) transport via ABC system, EC 3.6.3.30
   ATP [cytosol] + Fe3+ [extracellular space] + Water [cytosol] => ADP [cytosol] + Fe3+ [cytosol] + proton [cytosol] + hydrogenphosphate [cytosol]

42. Folate Transport by ABCa11
   ATP [cytosol] + Folate [cytosol] + Water [cytosol] => ADP [cytosol] + Folate [extracellular space] + proton [cytosol] + hydrogenphosphate [cytosol]
   Genes: 1069626.3.2091_27.peg

43. formate transport via diffusion
   Formate [extracellular space] <=> Formate [cytosol]

44. D-fructose transport via PEP:Pyr PTS
   D-Fructose [extracellular space] + Phosphoenolpyruvate [cytosol] => D-Fructose 1-phosphate [cytosol] + Pyruvate [cytosol]
   Genes: (CN78_RS06990 or CN78_RS10230) and (CN78_RS06990 or CN78_RS10230) and unknown gene and CN78_RS08235 and (CN78_RS06990 or CN78_RS10230)

45. Transport of D-Fructose via Uniport
   D-Fructose [extracellular space] <=> D-Fructose [cytosol]

46. Galactitol transport via PEP:Pyr PTS
   galactitol [extracellular space] + Phosphoenolpyruvate [cytosol] => Galactitol 1-phosphate [cytosol] + Pyruvate [cytosol]
   Genes: unknown genes and CN78_RS08235 and unknown genes

47. D-galactose transport via ABC system, EC 3.6.3.17
   ATP [cytosol] + D-Galactose [extracellular space] + Water [cytosol] => ADP [cytosol] + D-Galactose [cytosol] + proton [cytosol] + hydrogenphosphate [cytosol]

48. D-glucosamine transport via PEP:Pyr PTS
   D-Glucosamine [extracellular space] + Phosphoenolpyruvate [cytosol] => D-Glucosamine 6-phosphate [cytosol] + Pyruvate [cytosol]
   Genes: CN78_RS08235 and unknown gene

49. Glycoaldehydye reversible transport
   glycolaldehyde [extracellular space] <=> glycolaldehyde [cytosol]

50. glucuronate transport in via proton symport
   D-glucuronate [extracellular space] + proton [extracellular space] <=> D-glucuronate [cytosol] + proton [cytosol]

51. D-glucose transport via ABC system, EC 3.6.3.17
   ATP [cytosol] + D-glucose [extracellular space] + Water [cytosol] => ADP [cytosol] + D-glucose [cytosol] + proton [cytosol] + hydrogenphosphate [cytosol]
   Genes: ((CN78_RS03450 or CN78_RS11520) and (CN78_RS11070 or CN78_RS11515) and CN78_RS11525) or CN78_RS10050

52. D-glucose transport via PEP:Pyr PTS
   D-glucose [extracellular space] + Phosphoenolpyruvate [cytosol] => D-Glucose 6-phosphate [cytosol] + Pyruvate [cytosol]
   Genes: unknown genes and CN78_RS08235 and unknown genes or (CN78_RS06425 and CN78_RS06425)

53. L-glutamine transport via ABC system, EC 3.6.3.21
   ATP [cytosol] + L-glutamine [extracellular space] + Water [cytosol] => ADP [cytosol] + L-glutamine [cytosol] + proton [cytosol] + hydrogenphosphate [cytosol]
   Genes: 1069626.3.1128_24.peg

54. L-glutamate transport via proton symport, reversible
   L-glutamate [extracellular space] + proton [extracellular space] <=> L-glutamate [cytosol] + proton [cytosol]

55. Glycyl-L-asparagine transport via ABC system
   ATP [cytosol] + Glycyl-L-asparagine [extracellular space] + Water [cytosol] => ADP [cytosol] + Glycyl-L-asparagine [cytosol] + proton [cytosol] + hydrogenphosphate [cytosol]
   Genes: CN78_RS11475 or CN78_RS11485 or CN78_RS11480 or (CN78_RS09780 or CN78_RS06875 or CN78_RS13875 or CN78_RS04675 or CN78_RS11495)

56. Glycyl-L-aspartate transport via ABC system
   ATP [cytosol] + Glycyl-L-aspartate [extracellular space] + Water [cytosol] => ADP [cytosol] + Glycyl-L-aspartate [cytosol] + proton [cytosol] + hydrogenphosphate [cytosol]
   Genes: CN78_RS11475 or CN78_RS11485 or CN78_RS11480 or (CN78_RS04675 or CN78_RS11495 or CN78_RS13875 or CN78_RS06875 or CN78_RS09780)

57. Glycine betaine transport via ABC system
   ATP [cytosol] + glycine betaine [extracellular space] + Water [cytosol] => ADP [cytosol] + glycine betaine [cytosol] + proton [cytosol] + hydrogenphosphate [cytosol]
   Genes: CN78_RS11345 or CN78_RS11340

58. Gly-Cys ABC transporter
   ATP [cytosol] + Gly-Cys [extracellular space] + Water [cytosol] => ADP [cytosol] + Gly-Cys [cytosol] + proton [cytosol] + hydrogenphosphate [cytosol]
   Genes: CN78_RS11475 or CN78_RS11485 or CN78_RS11480 or (CN78_RS04675 or CN78_RS11495 or CN78_RS13875 or CN78_RS06875 or CN78_RS09780)

59. Glycerol Transport via Channel
   Glycerol [cytosol] <=> Glycerol [extracellular space]
   Genes: CN78_RS13305

60. Glycyl-L-glutamine transport via ABC system
   ATP [cytosol] + Glycyl-L-glutamine [extracellular space] + Water [cytosol] => ADP [cytosol] + Glycyl-L-glutamine [cytosol] + proton [cytosol] + hydrogenphosphate [cytosol]
   Genes: CN78_RS11475 or CN78_RS11485 or CN78_RS11480 or (CN78_RS11495 or CN78_RS04675 or CN78_RS06875 or CN78_RS13875 or CN78_RS09780)

61. Glycyl-L-glutamate transport via ABC system
   ATP [cytosol] + Glycyl-L-glutamate [extracellular space] + Water [cytosol] => ADP [cytosol] + Glycyl-L-glutamate [cytosol] + proton [cytosol] + hydrogenphosphate [cytosol]
   Genes: CN78_RS11475 or CN78_RS11485 or CN78_RS11480 or (CN78_RS11495 or CN78_RS04675 or CN78_RS06875 or CN78_RS13875 or CN78_RS09780)

62. Transport of Glycylleucine by the Apical Pept1 Amino Acid Transporters
   Glycylleucine [extracellular space] + proton [extracellular space] => Glycylleucine [cytosol] + proton [cytosol]
   Genes: CN78_RS11475 or CN78_RS11485 or CN78_RS11480 or (CN78_RS09780 or CN78_RS11495 or CN78_RS04675 or CN78_RS06875 or CN78_RS13875)

63. Glycyl-L-methionine transport via ABC system
   ATP [cytosol] + Glycyl-L-methionine [extracellular space] + Water [cytosol] => ADP [cytosol] + Glycyl-L-methionine [cytosol] + proton [cytosol] + hydrogenphosphate [cytosol]
   Genes: CN78_RS11475 or CN78_RS11485 or CN78_RS11480 or (CN78_RS09780 or CN78_RS04675 or CN78_RS11495 or CN78_RS06875 or CN78_RS13875)

64. Glycyl-L-phenylalanine transport via ABC system
   ATP [cytosol] + Glycylphenylalanine [extracellular space] + Water [cytosol] => ADP [cytosol] + Glycylphenylalanine [cytosol] + proton [cytosol] + hydrogenphosphate [cytosol]
   Genes: CN78_RS11475 or CN78_RS11485 or CN78_RS11480 or (CN78_RS09780 or CN78_RS04675 or CN78_RS11495 or CN78_RS06875 or CN78_RS13875)

65. Glycyl-L-proline transport via ABC system
   ATP [cytosol] + Glycylproline [extracellular space] + Water [cytosol] => ADP [cytosol] + Glycylproline [cytosol] + proton [cytosol] + hydrogenphosphate [cytosol]
   Genes: CN78_RS11475 or CN78_RS11485 or CN78_RS11480 or (CN78_RS09780 or CN78_RS11495 or CN78_RS04675 or CN78_RS13875 or CN78_RS06875)

66. Glycyl-L-tyrosine transport via ABC system
   ATP [cytosol] + Glycyl-L-tyrosine [extracellular space] + Water [cytosol] => ADP [cytosol] + Glycyl-L-tyrosine [cytosol] + proton [cytosol] + hydrogenphosphate [cytosol]
   Genes: CN78_RS11475 or CN78_RS11485 or CN78_RS11480 or (CN78_RS09780 or CN78_RS13875 or CN78_RS06875 or CN78_RS11495 or CN78_RS04675)

67. H2O Transport via Diffusion
   Water [extracellular space] <=> Water [cytosol]

68. Heme transport via ABC system, EC 3.6.3.41
   ATP [cytosol] + Water [cytosol] + Protoheme [extracellular space] => ADP [cytosol] + proton [cytosol] + Protoheme [cytosol] + hydrogenphosphate [cytosol]

69. Mercury (Hg+2) ABC transporter
   ATP [cytosol] + Water [cytosol] + Hg2+ [cytosol] => ADP [cytosol] + proton [cytosol] + Hg2+ [extracellular space] + hydrogenphosphate [cytosol]
   Genes: CN78_RS12865 or CN78_RS06295

70. L-histidine reversible transport via proton symport
   proton [extracellular space] + L-histidine [extracellular space] <=> proton [cytosol] + L-histidine [cytosol]

71. Hydroxymethylpyrimidine transport via ABC
   4-Amino-5-hydroxymethyl-2-methylpyrimidine [extracellular space] + ATP [cytosol] + Water [cytosol] => 4-Amino-5-hydroxymethyl-2-methylpyrimidine [cytosol] + ADP [cytosol] + proton [cytosol] + hydrogenphosphate [cytosol]
   Genes: 1069626.3.662_26.peg or 1069626.3.663_29.peg

72. L-isoleucine transport via ABC system
   ATP [cytosol] + Water [cytosol] + L-isoleucine [extracellular space] => ADP [cytosol] + proton [cytosol] + L-isoleucine [cytosol] + hydrogenphosphate [cytosol]
   Genes: 1069626.3.689_22.peg or 1069626.3.691_23.peg or 1069626.3.692_26.peg or 1069626.3.693_25.peg or 1069626.3.694_24.peg

73. Transport of L-Isoleucine  via Diffusion
   L-isoleucine [extracellular space] <=> L-isoleucine [cytosol]
   Genes: 1069626.3.127_29.peg

74. L isoleucine transport in via proton symport
   proton [extracellular space] + L-isoleucine [extracellular space] => proton [cytosol] + L-isoleucine [cytosol]
   Genes: CN78_RS05850

75. Transport of L-Isoleucine  via Sodium Symport
   L-isoleucine [extracellular space] + Sodium [extracellular space] => L-isoleucine [cytosol] + Sodium [cytosol]
   Genes: 1069626.3.580_27.peg

76. Inulin import through ABC transport system
   ATP [cytosol] + Water [cytosol] + Chicory inulin [extracellular space] => ADP [cytosol] + proton [cytosol] + Chicory inulin [cytosol] + hydrogenphosphate [cytosol]

77. Lactose transport via PEP:Pyr PTS, EC 2.8.3.1
   Lactose [extracellular space] + Phosphoenolpyruvate [cytosol] => Lactose 6-phosphate [cytosol] + Pyruvate [cytosol]
   Genes: (CN78_RS08270 or CN78_RS05230) or (CN78_RS08275 or CN78_RS05220) or (CN78_RS05230 or CN78_RS08270)

78. L-leucine transport via ABC system
   ATP [cytosol] + Water [cytosol] + L-leucine [extracellular space] => ADP [cytosol] + proton [cytosol] + L-leucine [cytosol] + hydrogenphosphate [cytosol]
   Genes: 1069626.3.689_22.peg or 1069626.3.691_23.peg or 1069626.3.692_26.peg or 1069626.3.693_25.peg or 1069626.3.694_24.peg

79. L-leucine reversible transport via proton symport
   proton [extracellular space] + L-leucine [extracellular space] <=> proton [cytosol] + L-leucine [cytosol]
   Genes: CN78_RS05850

80. Transport of L-Leucine via Sodium Symport
   L-leucine [extracellular space] + Sodium [extracellular space] => L-leucine [cytosol] + Sodium [cytosol]
   Genes: 1069626.3.580_27.peg

81. L-lysine reversible transport via proton symport
   proton [extracellular space] + L-lysine [extracellular space] <=> proton [cytosol] + L-lysine [cytosol]
   Genes: 1069626.3.420_23.peg

82. L-Lactate Reversible Transport via Proton Symport
   proton [extracellular space] + L-lactate [extracellular space] <=> proton [cytosol] + L-lactate [cytosol]

83. maltohexaose transport via ABC system
   ATP [cytosol] + Water [cytosol] + Maltohexaose [extracellular space] => ADP [cytosol] + proton [cytosol] + Maltohexaose [cytosol] + hydrogenphosphate [cytosol]
   Genes: CN78_RS12905 or CN78_RS12910 or CN78_RS12900

84. Maltotriose transport via ABC system, EC 3.6.3
   ATP [cytosol] + Water [cytosol] + maltotriose [extracellular space] => ADP [cytosol] + proton [cytosol] + maltotriose [cytosol] + hydrogenphosphate [cytosol]
   Genes: CN78_RS12910 and unknown gene and CN78_RS12905 and CN78_RS12900

85. maltose transport via ABC system, EC 3.6.3.19
   ATP [cytosol] + Water [cytosol] + Maltose [extracellular space] => ADP [cytosol] + proton [cytosol] + Maltose [cytosol] + hydrogenphosphate [cytosol]
   Genes: (CN78_RS11525 and (CN78_RS03450 or CN78_RS11520) and (CN78_RS11070 or CN78_RS11515)) or CN78_RS10050 or (CN78_RS12905 and CN78_RS12900 and CN78_RS12910)

86. maltose transport via PEP:Pyr PTS
   Maltose [extracellular space] + Phosphoenolpyruvate [cytosol] => Maltose 6-phosphate [cytosol] + Pyruvate [cytosol]
   Genes: CN78_RS08235 and unknown gene and CN78_RS06425 and CN78_RS06425

87. mannotriose transport via ABC transporter
   ATP [cytosol] + Water [cytosol] + mannotriose (beta-1,4) [extracellular space] => ADP [cytosol] + proton [cytosol] + mannotriose (beta-1,4) [cytosol] + hydrogenphosphate [cytosol]

88. D-mannose transport via PEP:Pyr PTS
   D-Mannose [extracellular space] + Phosphoenolpyruvate [cytosol] => D-Mannose 6-phosphate [cytosol] + Pyruvate [cytosol]
   Genes: (CN78_RS13200 or CN78_RS04380) or (CN78_RS04390 and unknown gene and CN78_RS08235 and CN78_RS04390 and (CN78_RS04385 or CN78_RS13205))

89. L-methionyl-L-alanine transport via ABC system
   ATP [cytosol] + Water [cytosol] + L-methionyl-L-alanine [extracellular space] => ADP [cytosol] + proton [cytosol] + L-methionyl-L-alanine [cytosol] + hydrogenphosphate [cytosol]
   Genes: CN78_RS11475 or CN78_RS11485 or CN78_RS11480 or (CN78_RS09780 or CN78_RS13875 or CN78_RS06875 or CN78_RS04675 or CN78_RS11495)

90. D-methionine transport via ABC system
   ATP [cytosol] + Water [cytosol] + D-Methionine [extracellular space] => ADP [cytosol] + proton [cytosol] + D-Methionine [cytosol] + hydrogenphosphate [cytosol]
   Genes: unknown gene and CN78_RS03755 and CN78_RS03740

91. L-methionine S-oxide transport via ABC system
   ATP [cytosol] + Water [cytosol] + L-Methionine Sulfoxide [extracellular space] => ADP [cytosol] + proton [cytosol] + L-Methionine Sulfoxide [cytosol] + hydrogenphosphate [cytosol]
   Genes: unknown gene and CN78_RS03755 and CN78_RS03740

92. L-methionine R-oxide transport via ABC system
   ATP [cytosol] + Water [cytosol] + L-methionine-R-sulfoxide [extracellular space] => ADP [cytosol] + proton [cytosol] + L-methionine-R-sulfoxide [cytosol] + hydrogenphosphate [cytosol]
   Genes: CN78_RS03740 and unknown gene and CN78_RS03755

93. L-methionine transport via ABC system
   ATP [cytosol] + Water [cytosol] + L-methionine [extracellular space] => ADP [cytosol] + proton [cytosol] + L-methionine [cytosol] + hydrogenphosphate [cytosol]
   Genes: 1069626.3.1201_23.peg or 1069626.3.130_25.peg or 1069626.3.132_23.peg or 1069626.3.133_24.peg or 1069626.3.1815_23.peg or 1069626.3.453_26.peg or 1069626.3.455_27.peg or 1069626.3.456_28.peg or 1069626.3.638_23.peg

94. Menaquinone secretion (menaquinone 7)
   Menaquinone 7 [extracellular space] => Menaquinone 7 [cytosol]

95. mannitol transport via PEP:Pyr PTS
   D-Mannitol [extracellular space] + Phosphoenolpyruvate [cytosol] => D-Mannitol 1-phosphate [cytosol] + Pyruvate [cytosol]
   Genes: CN78_RS08235 and unknown gene and CN78_RS04825 and CN78_RS04825 and CN78_RS04835

96. manganese transport via ABC system, EC 3.6.3.35
   ATP [cytosol] + Water [cytosol] + Mn2+ [extracellular space] => ADP [cytosol] + proton [cytosol] + Mn2+ [cytosol] + hydrogenphosphate [cytosol]
   Genes: CN78_RS10375 and unknown gene and CN78_RS10385 and CN78_RS10380

97. Nicotinic acid transport in via ABC transporter
   ATP [cytosol] + Water [cytosol] + Nicotinate [extracellular space] => ADP [cytosol] + proton [cytosol] + Nicotinate [cytosol] + hydrogenphosphate [cytosol]
   Genes: 1069626.3.1120.peg

98. Sodium Proton Antiporter (H:Na Is 1:1)
   proton [extracellular space] + Sodium [cytosol] <=> proton [cytosol] + Sodium [extracellular space]
   Genes: CN78_RS05980 or (unknown gene and CN78_RS05980)

99. Nicotinamide transport by proton symport reversible
   proton [cytosol] + Nicotinamide [cytosol] <=> proton [extracellular space] + Nicotinamide [extracellular space]

100. Transport of Ammonium ion, EC 3.2.1.18
   Ammonium [extracellular space] <=> Ammonium [cytosol]

101. NMN permease
   NMN [extracellular space] => NMN [cytosol]
   Genes: 1069626.3.1705_8.peg

102. O2 transport in via diffusion
   O2 [extracellular space] => O2 [cytosol]

103. Lead (Pb+2) ABC transporter
   ATP [cytosol] + Water [cytosol] + Lead [cytosol] => ADP [cytosol] + proton [cytosol] + Lead [extracellular space] + hydrogenphosphate [cytosol]
   Genes: CN78_RS12865 or CN78_RS06295

104. phosphate transport via ABC system, EC 3.6.3.27
   ATP [cytosol] + Water [cytosol] + hydrogenphosphate [extracellular space] => ADP [cytosol] + proton [cytosol] + 2 hydrogenphosphate [cytosol]
   Genes: (CN78_RS09200 or CN78_RS12780) and (CN78_RS09180 or CN78_RS12795 or CN78_RS09185) and (CN78_RS09195 or CN78_RS12785) and (CN78_RS12790 or CN78_RS09190)

105. PIt7ir
   3 Sodium [extracellular space] + hydrogenphosphate [extracellular space] => 3 Sodium [cytosol] + hydrogenphosphate [cytosol]
   Genes: CN78_RS05305

106. Pantothenate transport via ECF transporter
   ATP [cytosol] + Water [cytosol] + (R)-Pantothenate [extracellular space] => ADP [cytosol] + proton [cytosol] + hydrogenphosphate [cytosol] + (R)-Pantothenate [cytosol]

107. L-proline transport via ABC system
   ATP [cytosol] + Water [cytosol] + L-proline [extracellular space] => ADP [cytosol] + proton [cytosol] + hydrogenphosphate [cytosol] + L-proline [cytosol]
   Genes: CN78_RS11345 or CN78_RS11340

108. Putrescine-ABC transport, EC 3.6.3.31
   ATP [cytosol] + Water [cytosol] + Putrescine [extracellular space] => ADP [cytosol] + proton [cytosol] + hydrogenphosphate [cytosol] + Putrescine [cytosol]
   Genes: unknown gene and CN78_RS09135 and unknown genes and CN78_RS09130 and CN78_RS09140 and CN78_RS09145

109. Pyridoxine transport via ECF transporter
   ATP [cytosol] + Water [cytosol] + Pyridoxine [extracellular space] => ADP [cytosol] + proton [cytosol] + hydrogenphosphate [cytosol] + Pyridoxine [cytosol]
   Genes: 1069626.3.1462_18.peg

110. raffinose transport via ABC system (import)
   ATP [cytosol] + Water [cytosol] + Raffinose [extracellular space] => ADP [cytosol] + proton [cytosol] + hydrogenphosphate [cytosol] + Raffinose [cytosol]

111. riboflavin transport in via proton symport reversible
   proton [extracellular space] + Riboflavin [extracellular space] <=> proton [cytosol] + Riboflavin [cytosol]
   Genes: CN78_RS05275

112. salicin transport via PEP:Pyr PTS
   Phosphoenolpyruvate [cytosol] + Salicin [extracellular space] => Pyruvate [cytosol] + Salicin 6-phosphate [cytosol]
   Genes: CN78_RS08235 and unknown gene and CN78_RS05640 and CN78_RS05640 and CN78_RS05640

113. D sorbitol transport via PEPPyr PTS
   Phosphoenolpyruvate [cytosol] + D-glucitol [extracellular space] => Pyruvate [cytosol] + D-Sorbitol 6-phosphate [cytosol]
   Genes: CN78_RS08235 and unknown genes

114. sulfate transport in via proton symport
   proton [extracellular space] + sulfate [extracellular space] <=> proton [cytosol] + sulfate [cytosol]

115. spermidine transport via ABC system, EC 3.6.3.31
   ATP [cytosol] + Water [cytosol] + Spermidine [extracellular space] => ADP [cytosol] + proton [cytosol] + hydrogenphosphate [cytosol] + Spermidine [cytosol]
   Genes: unknown gene and CN78_RS09140 and CN78_RS09130 and CN78_RS09145 and CN78_RS09135 and unknown genes

116. stachyose transport via ABC system (import)
   ATP [cytosol] + Water [cytosol] + Stachyose [extracellular space] => ADP [cytosol] + proton [cytosol] + hydrogenphosphate [cytosol] + Stachyose [cytosol]

117. Succinate transport via diffusion
   Succinate [cytosol] <=> Succinate [extracellular space]

118. sucrose transport via PEP:Pyr PTS, EC 2.7.1.69
   Phosphoenolpyruvate [cytosol] + Sucrose [extracellular space] => Pyruvate [cytosol] + Sucrose 6-phosphate [cytosol]
   Genes: CN78_RS10775 and CN78_RS10775 and unknown gene and CN78_RS08235

119. thiamine transport via ABC system
   ATP [cytosol] + Water [cytosol] + Thiamin [extracellular space] => ADP [cytosol] + proton [cytosol] + hydrogenphosphate [cytosol] + Thiamin [cytosol]
   Genes: 1069626.3.2071_25.peg or 1069626.3.2072_43.peg or 1069626.3.2073_44.peg

120. L-threonine reversible transport via proton symport
   proton [extracellular space] + L-threonine [extracellular space] <=> proton [cytosol] + L-threonine [cytosol]

121. Trimethylamine N-oxide transport via proton symport, reversible
   proton [extracellular space] + Trimethylamine N-oxide [extracellular space] <=> proton [cytosol] + Trimethylamine N-oxide [cytosol]

122. Trimethylamine transport via proton symport, reversible
   proton [extracellular space] + trimethylamine [extracellular space] <=> proton [cytosol] + trimethylamine [cytosol]

123. trehalose transport via PEP:Pyr PTS, EC 2.7.1.69
   Phosphoenolpyruvate [cytosol] + Trehalose [extracellular space] => Pyruvate [cytosol] + alpha,alpha-Trehalose 6-phosphate [cytosol]
   Genes: unknown gene and CN78_RS08235 and CN78_RS11455 and CN78_RS11455

124. uracil transport in via proton symport
   proton [extracellular space] + uracil [extracellular space] => proton [cytosol] + uracil [cytosol]
   Genes: CN78_RS08740

125. L-valine transport via ABC system
   ATP [cytosol] + Water [cytosol] + L-valine [extracellular space] => ADP [cytosol] + proton [cytosol] + hydrogenphosphate [cytosol] + L-valine [cytosol]
   Genes: 1069626.3.689_22.peg or 1069626.3.691_23.peg or 1069626.3.692_26.peg or 1069626.3.693_25.peg or 1069626.3.694_24.peg

126. L-Valine Transport via Diffusion (Extracellular to Cytosol)
   L-valine [extracellular space] <=> L-valine [cytosol]
   Genes: 1069626.3.127_29.peg

127. L valine transport in via proton symport
   proton [extracellular space] + L-valine [extracellular space] => proton [cytosol] + L-valine [cytosol]
   Genes: CN78_RS05850

128. L-Valine Transport in via Sodium Symport
   Sodium [extracellular space] + L-valine [extracellular space] => Sodium [cytosol] + L-valine [cytosol]
   Genes: 1069626.3.580_27.peg

129. xanthine transport in via proton symport
   proton [extracellular space] + Xanthine [extracellular space] => proton [cytosol] + Xanthine [cytosol]
   Genes: 1069626.3.1693.peg

130. D-xylose transport via ABC system
   ATP [cytosol] + Water [cytosol] + aldehydo-D-xylose [extracellular space] => ADP [cytosol] + proton [cytosol] + hydrogenphosphate [cytosol] + aldehydo-D-xylose [cytosol]

131. Free Diffusion
   formaldehyde [extracellular space] <=> formaldehyde [cytosol]

132. Major Facilitator(MFS) TCDB:2.A.1.14.6
   Chloride [extracellular space] <=> Chloride [cytosol]

133. 7-Aminoclonazepam transport, reversible, hypothetical reaction
   7-Aminoclonazepam [extracellular space] <=> 7-Aminoclonazepam [cytosol]

134. 7-Amino Nitrozepam transport, reversible, hypothetical reaction
   7-Amino Nitrozepam [extracellular space] <=> 7-Amino Nitrozepam [cytosol]

135. Chloramphenicol transport, reversible, hypothetical reaction
   Chloramphenicol [extracellular space] <=> Chloramphenicol [cytosol]

136. Clonazepam transport, reversible, hypothetical reaction
   Clonazepam [extracellular space] <=> Clonazepam [cytosol]

137. Nitrosochloramphenicol transport, reversible, hypothetical reaction
   Nitrosochloramphenicol [extracellular space] <=> Nitrosochloramphenicol [cytosol]

138. Nitrazepam transport, reversible, hypothetical reaction
   Nitrazepam, Benzalin, Neozepam [extracellular space] <=> Nitrazepam, Benzalin, Neozepam [cytosol]

139. Copper transport via ABC system, EC 3.6.3.4
   ATP [cytosol] + Cu2+ [extracellular space] + Water [cytosol] => ADP [cytosol] + Cu2+ [cytosol] + proton [cytosol] + hydrogenphosphate [cytosol]
   Genes: CN78_RS12865 or CN78_RS06295

140. Copper export via ATPase, EC 3.6.3, 3.6.3.4
   ATP [cytosol] + Cu2+ [cytosol] + Water [cytosol] => ADP [cytosol] + Cu2+ [extracellular space] + proton [cytosol] + hydrogenphosphate [cytosol]
   Genes: CN78_RS06295 or CN78_RS12865

141. magnesium transport via ABC system, EC 3.6.3.2
   ATP [cytosol] + Water [cytosol] + magnesium [extracellular space] => ADP [cytosol] + proton [cytosol] + magnesium [cytosol] + hydrogenphosphate [cytosol]

142. magnesium transport in/out via permease (no H+)
   magnesium [cytosol] <=> magnesium [extracellular space]
   Genes: CN78_RS03920 or CN78_RS10920